One subsystem of Limosilactobacillus_mucosae_MAG_02_testmultiplegenomes (TheMEMOLab/SalmonMicrobialGenomeAtlas_SMGA), a genome-scale metabolic model of Limosilactobacillus mucosae: 12 reactions.
The model file names no subsystems; reactions are grouped by the subsystem or pathway that their identifiers have in BiGG, VMH, KEGG or MetaCyc, so a group may be only a fragment of its pathway.

- 2 5-Amino-4-oxopentanoate => 2 H2O + H+ + Porphobilinogen in the cytosol. 5 aminolevulinate hydro lyase adding 5 aminolevulinate and cyclizing porphobilinogen forming (EC 4.2.1.24), encoded by unknown gene.
- H2O + 4 Porphobilinogen => 4 Ammonium + Hydroxymethylbilane in the cytosol. porphobilinogen 4 2 carboxyethyl 3 carboxymethylpyrrol 2 ylmethyltransferase hydrolysing (EC 2.5.1.61, 4.3.1.8), encoded by unknown gene.
- Hydroxymethylbilane => H2O + Uroporphyrinogen III in the cytosol. Hydroxymethylbilane hydro lyasecyclizing (EC 4.2.1.75), encoded by unknown gene.
- 2 S-Adenosyl-L-methionine + Uroporphyrinogen III => H+ + 2 S-Adenosyl-L-homocysteine + Dihydrosirohydrochlorin in the cytosol. S adenosyl L methionine uroporphyrin III C methyltransferase (EC 2.1.1.107), encoded by unknown gene.
- Nicotinamide adenine dinucleotide + Dihydrosirohydrochlorin => 2 H+ + Nicotinamide adenine dinucleotide - reduced + Sirohydrochlorin in the cytosol. S Adenosyl L methionine uroporphyrin III C methyltransferase (EC 1.3.1.76), encoded by unknown gene.
- Fe2+ + Sirohydrochlorin => 2 H+ + Siroheme in the cytosol. S Adenosyl L methionine uroporphyrin III C methyltransferase (EC 4.99.1.4), encoded by unknown gene.
- Nicotinate D-ribonucleotide + 5,6-Dimethylbenzimidazole => H+ + Nicotinate + N1-(5-Phospho-alpha-D-ribosyl)-5,6-dimethylbenzimidazole in the cytosol. Nicotinate nucleotide dimethylbenzimidazole phospho D ribosyltransferase (EC 2.4.2.21), encoded by unknown gene.
- H2O + N1-(5-Phospho-alpha-D-ribosyl)-5,6-dimethylbenzimidazole => Phosphate + N1-(alpha-D-ribosyl)-5,6-dimethylbenzimidazole in the cytosol. R04594 (EC 3.1.3.73), encoded by unknown gene.
- N1-(alpha-D-ribosyl)-5,6-dimethylbenzimidazole + Adenosine-GDP-cobinamide => H+ + GMP + Adenosylcobalamin in the cytosol. R05223 (EC 2.7.8.26), encoded by unknown gene.
- ATP + H+ + Cobinamide => Inorganic triphosphate + Adenosyl cobinamide in the cytosol. ATP cobinamide Cobeta adenosyltransferase (EC 2.5.1.17), encoded by unknown gene.
- ATP + Adenosyl cobinamide => H+ + ADP + Adenosyl cobinamide phosphate in the cytosol. R05221 (EC 2.7.1.156), encoded by unknown gene.
- GTP + Adenosyl cobinamide phosphate => H+ + Diphosphate + Adenosine-GDP-cobinamide in the cytosol. R05222 (EC 2.7.7.62), encoded by unknown gene.

Subsystem: Porphyrin and chlorophyll metabolism